Gut microbiome atlas model msp_1264c: Tyrosine metabolism
Organism: Dielma fastidiosa (metagenomic species pangenome msp_1264c)
3 reactions.
The model file names no subsystems; reactions are grouped by the subsystem or pathway that their identifiers have in BiGG, VMH, KEGG or MetaCyc, so a group may be only a fragment of its pathway.

reaction | equation | compartment | EC | gene rule | PMID
rxn01203 | 2,4-Dihydroxyhept-2-enedioate -> Pyruvate + 4-Oxobutanoate | cytosol | 4.1.2.- | - | -
rxn01946: 4-Hydroxyphenylacetate:CoA ligase (AMP-forming) | ATP + CoA + H+ + 4-Hydroxyphenylacetate -> PPi + AMP + 4-Hydroxyphenylacetyl-CoA | cytosol | 6.2.1.30, 6.2.1.- | - | -
rxn03333: 3,4-Dihydroxyphenylethyleneglycol:NAD+ oxidoreductase | NADH + H+ + 3,4-Dihydroxymandelaldehyde -> NAD + 3,4-Dihydroxyphenylethyleneglycol | cytosol | 1.1.1.1 | - | -